Methylglyoxal Metabolism in Escherichia coli str. K-12 substr. MG1655
Subsystem of ijo1366_netrxn_irreversible (dmccloskey/SBaaS), a genome-scale metabolic model of Escherichia coli str. K-12 substr. MG1655. It holds 5 reactions.

- H2O + O2 + Aminoacetone -> Methylglyoxal + Ammonium + Hydrogen peroxide in the cytoplasm. Aminoacetone:oxygen oxidoreductase(deaminating)(flavin-containing) (EC 1.4.3.21, 1.4.3.4, 1.4.3.6), no gene assigned.
- Methylglyoxal + H2O -> H+ + D-Lactate in the cytoplasm. glyoxalase III (EC 4.2.1.130), no gene assigned.
- Methylglyoxal + H+ + Nicotinamide adenine dinucleotide phosphate - reduced -> Nicotinamide adenine dinucleotide phosphate + L-Lactaldehyde in the cytoplasm. L-Lactaldehyde:NADP+ 1-oxidoreductase (EC 1.1.1.283, 1.2.1.49), no gene assigned.
- H+ + Nicotinamide adenine dinucleotide - reduced + D-Lactaldehyde -> Nicotinamide adenine dinucleotide + (R)-Propane-1,2-diol in the cytoplasm. lacaldehyde reductase (R-propane-1,2-diol forming) (EC 1.1.1.77), no gene assigned.
- Nicotinamide adenine dinucleotide + (R)-Propane-1,2-diol -> D-Lactaldehyde + H+ + Nicotinamide adenine dinucleotide - reduced in the cytoplasm. LCARR_reverse, no gene assigned.